# Arginine biosynthesis - Xanthomonas sp. GW
KEGG pathway xag00220
Organism: Xanthomonas sp. GW (Prokaryotes > Bacteria > other Gammaproteobacteria > Xanthomonas)
Projected from a reference pathway through KEGG orthologs, so not all of it need apply to this organism.
Class: Metabolism > Amino acid metabolism

Arginine biosynthesis, glutamate => acetylcitrulline => arginine (module M00845, complete in this genome):
Step 1: L-Glutamate => N-Acetyl-L-glutamate. Acetyl-CoA + L-Glutamate <=> CoA + N-Acetyl-L-glutamate (R00259, EC 2.3.1.1). Catalysed by bifunctional N-acetylglutamate synthase/kinase: argB (HEP73_02669).
Step 2: N-Acetyl-L-glutamate => N-Acetyl-L-glutamate 5-phosphate. ATP + N-Acetyl-L-glutamate <=> ADP + N-Acetyl-L-glutamate 5-phosphate (R02649, EC 2.7.2.8). Catalysed by bifunctional N-acetylglutamate synthase/kinase: argB.
Step 3: N-Acetyl-L-glutamate 5-phosphate => N-Acetyl-L-glutamate 5-semialdehyde. N-Acetyl-L-glutamate 5-semialdehyde + Orthophosphate + NADP+ <=> N-Acetyl-L-glutamate 5-phosphate + NADPH + H+ (R03443, EC 1.2.1.38). Catalysed by N-acetyl-gamma-glutamyl-phosphate reductase: HEP73_02667.
Step 4: N-Acetyl-L-glutamate 5-semialdehyde => N-Acetylornithine. N-Acetylornithine + 2-Oxoglutarate <=> N-Acetyl-L-glutamate 5-semialdehyde + L-Glutamate (R02283, EC 2.6.1.11). Catalysed by acetylornithine/N-succinyldiaminopimelate aminotransferase: HEP73_00932.
Step 5: N-Acetylornithine + Carbamoyl phosphate => N-Acetyl-L-citrulline. Carbamoyl phosphate + N-Acetylornithine <=> Orthophosphate + N-Acetyl-L-citrulline (R07245, EC 2.1.3.9). Catalysed by N-acetylornithine carbamoyltransferase: HEP73_02672.
Step 6: N-Acetyl-L-citrulline => L-Citrulline. N-Acetyl-L-citrulline + H2O <=> Acetate + L-Citrulline (R09107, EC 3.5.1.16). Catalysed by acetylornithine deacetylase: argE (HEP73_02670).
Step 7: L-Citrulline + L-Aspartate => N-(L-Arginino)succinate. ATP + L-Citrulline + L-Aspartate <=> AMP + Diphosphate + N-(L-Arginino)succinate (R01954, EC 6.3.4.5). Catalysed by argininosuccinate synthase: HEP73_02671.
Step 8: N-(L-Arginino)succinate => L-Arginine + Fumarate. N-(L-Arginino)succinate <=> Fumarate + L-Arginine (R01086, EC 4.3.2.1). Catalysed by argininosuccinate lyase: HEP73_02666.

Ornithine-ammonia cycle (module M00978, partly present):
Step 1: Ammonia => L-Glutamine. ATP + L-Glutamate + Ammonia <=> ADP + Orthophosphate + L-Glutamine (R00253, EC 6.3.1.2). Catalysed by glutamine synthetase: HEP73_00244, HEP73_01663, HEP73_01665.
Step 2: L-Glutamine => Carbamoyl phosphate. 2 ATP + L-Glutamine + HCO3- + H2O <=> 2 ADP + Orthophosphate + L-Glutamate + Carbamoyl phosphate (R00575, EC 6.3.5.5). Catalysed by carbamoyl-phosphate synthase large subunit: carB (HEP73_02401); carbamoyl-phosphate synthase small subunit: HEP73_02403.
Step 3: Carbamoyl phosphate => L-Citrulline. Reaction R01398. No gene is listed for this step.
Step 4: L-Citrulline => N-(L-Arginino)succinate. Reaction R01954 (HEP73_02671), as in step 7 of module M00845.
Step 5: N-(L-Arginino)succinate => L-Arginine. Reaction R01086 (HEP73_02666), as in step 8 of module M00845.
Step 6: L-Arginine => CO2 + Ammonia. L-Arginine + 2 H2O <=> L-Ornithine + CO2 + 2 Ammonia (R13308, EC 3.5.3.27). Catalysed by arginine dihydrolase: HEP73_01846.

Further reactions:
- N-Acetylornithine => L-Ornithine. N-Acetylornithine + H2O <=> Acetate + L-Ornithine (R00669, EC 3.5.1.16). Catalysed by acetylornithine deacetylase: argE.
- L-Arginine => L-Ornithine + Urea. L-Arginine + H2O <=> L-Ornithine + Urea (R00551, EC 3.5.3.1). Catalysed by arginase: argI (HEP73_04131).
- L-Glutamate <=> Ammonia. L-Glutamate + NAD+ + H2O <=> 2-Oxoglutarate + Ammonia + NADH + H+ (R00243, EC 1.4.1.2). Catalysed by glutamate dehydrogenase: HEP73_01939.
- L-Glutamine => Ammonia. L-Glutamine + H2O <=> L-Glutamate + Ammonia (R00256, EC 6.3.5.5). Catalysed by carbamoyl-phosphate synthase large subunit: carB; carbamoyl-phosphate synthase small subunit: HEP73_02403.
- 2-Oxoglutarate => L-Glutamate. L-Alanine + 2-Oxoglutarate <=> Pyruvate + L-Glutamate (R00258, EC 2.6.1.2). Catalysed by alanine-synthesizing transaminase: HEP73_00864.

Modules complete in this genome:
- Ornithine biosynthesis, glutamate => ornithine (M00028)
- Arginine biosynthesis, glutamate => acetylcitrulline => arginine (M00845)
